One subsystem of gapfilled_cpd10516_c0 (C-CoMP-STC/GEM-mit1002), a genome-scale metabolic model of an organism or community that the file does not name: 3 reactions and 3 genes.
The model file names no subsystems; reactions are grouped by the subsystem or pathway that their identifiers have in BiGG, VMH, KEGG or MetaCyc, so a group may be only a fragment of its pathway.

- ATP + D-Ribulose5-phosphate -> ADP + H+ + D-Ribulose 1,5-bisphosphate in the cytosol. ATP:D-ribulose-5-phosphate 1-phosphotransferase (EC 2.7.1.19), encoded by 3845.
- Sedoheptulose 1,7-bisphosphate <-> Glycerone-phosphate + D-Erythrose4-phosphate in the cytosol. Sedoheptulose 1,7-bisphosphate D-glyceraldehyde-3-phosphate-lyase (EC 4.1.2.-, 4.1.2.13), encoded by 842.
- D-fructose-6-phosphate + Glyceraldehyde3-phosphate <-> D-Xylulose5-phosphate + D-Erythrose4-phosphate in the cytosol. D-Fructose 6-phosphate:D-glyceraldehyde-3-phosphate glycolaldehyde transferase (EC 2.2.1.1), encoded by 839.

Genes: 3845, 842, 839

Subsystem: Carbon fixation in photosynthetic organisms